Cardiolipin Biosynthesis CL(16:1(9Z)/18:0/16:0/20:5(5Z,8Z,11Z,14Z,17Z)) (SMP0209865)

Organism: Homo sapiens
Category: Metabolite Pathway / Metabolic

Summary:
Cardiolipin (CL) is an important component of the inner mitochondrial membrane where it constitutes about 20% of the total lipid composition. It is essential for the optimal function of numerous enzymes that are involved in mitochondrial energy metabolism (Wikipedia). Cardiolipin biosynthesis occurs mainly in the mitochondria, but there also exists an alternative synthesis route for CDP-diacylglycerol that takes place in the endoplasmic reticulum. This second route may supplement this pathway. All membrane-localized enzymes are coloured dark green in the image. First, dihydroxyacetone phosphate (or glycerone phosphate) from glycolysis is used by the cytosolic enzyme glycerol-3-phosphate dehydrogenase [NAD(+)] to synthesize sn-glycerol 3-phosphate. Second, the mitochondrial outer membrane enzyme glycerol-3-phosphate acyltransferase esterifies an acyl-group to the sn-1 position of sn-glycerol 3-phosphate to form 1-acyl-sn-glycerol 3-phosphate (lysophosphatidic acid or LPA). Third, the enzyme 1-acyl-sn-glycerol-3-phosphate acyltransferase converts LPA into phosphatidic acid (PA or 1,2-diacyl-sn-glycerol 3-phosphate) by esterifying an acyl-group to the sn-2 position of the glycerol backbone. PA is then transferred to the inner mitochondrial membrane to continue cardiolipin synthesis. Fourth, magnesium-dependent phosphatidate cytidylyltransferase catalyzes the conversion of PA into CDP-diacylglycerol. Fifth, CDP-diacylglycerol--glycerol-3-phosphate 3-phosphatidyltransferase synthesizes phosphatidylglycerophosphate (PGP). Sixth, phosphatidylglycerophosphatase and protein-tyrosine phosphatase dephosphorylates PGP to form phosphatidylglycerol (PG). Last, cardiolipin synthase catalyzes the synthesis of cardiolipin by transferring a phosphatidyl group from a second CDP-diacylglycerol to PG. It requires a divalent metal cation cofactor.

Proteins:
Glycerol-3-phosphate dehydrogenase [NAD(+)], cytoplasmic (GPD1, P21695); 1-Acyl-sn-glycerol-3-phosphate acyltransferase epsilon (AGPAT5, Q9NUQ2); Phosphatidate cytidylyltransferase 2 (CDS2, O95674); CDP-diacylglycerol--glycerol-3-phosphate 3-phosphatidyltransferase, mitochondrial (PGS1, Q32NB8); Phosphatidylglycerophosphatase and protein-tyrosine phosphatase 1 (PTPMT1, Q8WUK0); Cardiolipin synthase (CRLS1, Q9UJA2)

Metabolites:
CDP-DG(16:0/20:5(5Z,8Z,11Z,14Z,17Z)); CDP-DG(16:1(9Z)/18:0); Cytidine monophosphate; Cytidine triphosphate; Dihydroxyacetone phosphate; Glycerol 3-phosphate; LysoPA(16:1(9Z)/0:0); NAD; NADH; PA(16:1(9Z)/18:0); PG(16:0/16:0); PGP(16:1(9Z)/18:0); Stearoyl-CoA

Reactions among these elements:
1. Dihydroxyacetone phosphate + NADH => Glycerol 3-phosphate + NAD; enzyme: Glycerol-3-phosphate dehydrogenase [NAD(+)], cytoplasmic (GPD1)
2. LysoPA(16:1(9Z)/0:0) + Stearoyl-CoA => PA(16:1(9Z)/18:0) + Coenzyme A; enzyme: 1-Acyl-sn-glycerol-3-phosphate acyltransferase epsilon (AGPAT5)
3. Cytidine triphosphate + PA(16:1(9Z)/18:0) => Pyrophosphate + CDP-DG(16:1(9Z)/18:0); enzyme: Phosphatidate cytidylyltransferase 2 (CDS2)
4. CDP-DG(16:1(9Z)/18:0) + Glycerol 3-phosphate => PGP(16:1(9Z)/18:0) + Cytidine monophosphate; enzyme: CDP-diacylglycerol--glycerol-3-phosphate 3-phosphatidyltransferase, mitochondrial (PGS1)

References:
PMID 16678169, PMID 21173190, PMID 22409430, PMID 16460752, PMID 24549054, PMID 7772607, PMID 14702039, PMID 17974005